# Cysteine and methionine metabolism - Flavobacterium psychrophilum Z2
KEGG pathway fpsz00270
Organism: Flavobacterium psychrophilum Z2 (Prokaryotes > Bacteria > Bacteroidota > Flavobacterium)
Projected from a reference pathway through KEGG orthologs, so not all of it need apply to this organism.
Class: Metabolism > Amino acid metabolism

[Cysteine biosynthesis, serine => cysteine (module M00021, complete in this genome)]
(1) L-Serine <=> O-Acetyl-L-serine. L-Serine + Acetyl-CoA <=> O-Acetyl-L-serine + CoA (R00586, EC 2.3.1.30). Catalysed by serine O-acetyltransferase: AMR72_04470, AMR72_13900.
(2) O-Acetyl-L-serine + Hydrogen sulfide => L-Cysteine. O-Acetyl-L-serine + Hydrogen sulfide <=> L-Cysteine + Acetate (R00897, EC 2.5.1.47). Catalysed by cysteine synthase: AMR72_04465.

[Methionine biosynthesis, aspartate => homoserine => methionine (module M00017, partly present)]
(1) L-Aspartate => 4-Phospho-L-aspartate. ATP + L-Aspartate <=> ADP + 4-Phospho-L-aspartate (R00480, EC 2.7.2.4). Catalysed by aspartate kinase: AMR72_11780; bifunctional aspartokinase / homoserine dehydrogenase 1: AMR72_03770.
(2) 4-Phospho-L-aspartate => L-Aspartate 4-semialdehyde. L-Aspartate 4-semialdehyde + Orthophosphate + NADP+ <=> 4-Phospho-L-aspartate + NADPH + H+ (R02291, EC 1.2.1.11). Catalysed by aspartate-semialdehyde dehydrogenase: AMR72_11600.
(3) L-Aspartate 4-semialdehyde <=> L-Homoserine. L-Homoserine + NAD+ <=> L-Aspartate 4-semialdehyde + NADH + H+ (R01773, EC 1.1.1.3). Catalysed by homoserine dehydrogenase: AMR72_00125; bifunctional aspartokinase / homoserine dehydrogenase 1: AMR72_03770. Alternatively: L-Homoserine + NADP+ <=> L-Aspartate 4-semialdehyde + NADPH + H+ (R01775, EC 1.1.1.3). Catalysed by homoserine dehydrogenase: AMR72_00125; bifunctional aspartokinase / homoserine dehydrogenase 1: AMR72_03770.
(4) L-Homoserine <=> O-Succinyl-L-homoserine. Reaction R01777. No gene is listed for this step.
(5) O-Succinyl-L-homoserine => L-Cystathionine. Reaction R03260. No gene is listed for this step.
(6) From the product of step 3: L-Homoserine => O-Phospho-L-homoserine. ATP + L-Homoserine <=> ADP + O-Phospho-L-homoserine (R01771, EC 2.7.1.39). Catalysed by homoserine kinase: AMR72_03775.
(7) O-Phospho-L-homoserine => L-Cystathionine. Reaction R13363. No gene is listed for this step.
(8) L-Cystathionine => L-Homocysteine. L-Cystathionine + H2O <=> L-Homocysteine + Ammonia + Pyruvate (R01286, EC 4.4.1.13). Catalysed by cysteine-S-conjugate beta-lyase: AMR72_10680.
(9) L-Homocysteine => L-Methionine. 5-Methyltetrahydrofolate + L-Homocysteine <=> Tetrahydrofolate + L-Methionine (R00946, EC 2.1.1.13). Catalysed by 5-methyltetrahydrofolate--homocysteine methyltransferase: AMR72_07225. Alternatively: 5-Methyltetrahydropteroyltri-L-glutamate + L-Homocysteine <=> Tetrahydropteroyltri-L-glutamate + L-Methionine (R04405, EC 2.1.1.14). Catalysed by 5-methyltetrahydropteroyltriglutamate--homocysteine methyltransferase: AMR72_07090.

[Methionine degradation (module M00035, partly present)]
(1) L-Methionine => S-Adenosyl-L-methionine. Orthophosphate + Diphosphate + S-Adenosyl-L-methionine <=> ATP + L-Methionine + H2O (R00177, EC 2.5.1.6). Catalysed by S-adenosylmethionine synthetase: AMR72_07250.
(2) S-Adenosyl-L-methionine => S-Adenosyl-L-homocysteine. Reaction R04858. No gene is listed for this step.
(3) S-Adenosyl-L-homocysteine => L-Homocysteine. S-Adenosyl-L-homocysteine + H2O <=> Adenosine + L-Homocysteine (R00192, EC 3.13.2.1). Catalysed by adenosylhomocysteinase: AMR72_12090.
(4) L-Serine + L-Homocysteine => L-Cystathionine. L-Serine + L-Homocysteine <=> L-Cystathionine + H2O (R01290, EC 4.2.1.22). Catalysed by cystathionine beta-synthase: AMR72_06495, AMR72_03820.

[Cysteine biosynthesis, methionine => cysteine (module M00609, partly present)]
(1) L-Methionine => S-Adenosyl-L-methionine. Reaction R00177 (AMR72_07250), as in step 1 of module M00035.
(2) S-Adenosyl-L-methionine => S-Adenosyl-L-homocysteine. Reaction R10404. No gene is listed for this step.
(3) S-Adenosyl-L-homocysteine => S-Ribosyl-L-homocysteine. S-Adenosyl-L-homocysteine + H2O <=> S-Ribosyl-L-homocysteine + Adenine (R00194, EC 3.2.2.9). Catalysed by adenosylhomocysteine nucleosidase: AMR72_04065.
(4) S-Ribosyl-L-homocysteine => L-Homocysteine. Reaction R01291. No gene is listed for this step.
(5) L-Homocysteine => L-Cystathionine. Reaction R10305. No gene is listed for this step.
(6) L-Cystathionine <=> L-Cysteine. L-Cystathionine + H2O <=> L-Cysteine + Ammonia + 2-Oxobutanoate (R01001, EC 4.4.1.1). Catalysed by cystathionine gamma-lyase / homocysteine desulfhydrase: AMR72_00130.

[Further reactions]
  S-Adenosylmethioninamine => 5'-Methylthioadenosine. S-Adenosylmethioninamine + Putrescine <=> 5'-Methylthioadenosine + Spermidine (R01920, EC 2.5.1.16). Catalysed by spermidine synthase: AMR72_00930.
  5'-Methylthioadenosine => 5-Methylthio-D-ribose. 5'-Methylthioadenosine + H2O <=> Adenine + 5-Methylthio-D-ribose (R01401, EC 3.2.2.9). Catalysed by adenosylhomocysteine nucleosidase: AMR72_04065.
  L-Methionine => Methanethiol. L-Methionine + H2O <=> Methanethiol + Ammonia + 2-Oxobutanoate (R00654, EC 4.4.1.11). Catalysed by methionine-gamma-lyase: AMR72_01210.
  2-Oxobutanoate <=> (S)-2-Aminobutanoate. (S)-2-Aminobutanoate + 2-Oxoglutarate <=> 2-Oxobutanoate + L-Glutamate (R10991, EC 2.6.1.42). Catalysed by branched-chain amino acid aminotransferase: AMR72_05805, AMR72_16090.
  L-Cysteine <=> Pyruvate. L-Cysteine + H2O <=> Hydrogen sulfide + Pyruvate + Ammonia (R00782, EC 4.4.1.1, 4.4.1.13). Catalysed by cysteine-S-conjugate beta-lyase: AMR72_10680; cystathionine gamma-lyase / homocysteine desulfhydrase: AMR72_00130.
  3-Sulfino-L-alanine => 3-Sulfinylpyruvate. 3-Sulfino-L-alanine + 2-Oxoglutarate <=> 3-Sulfinylpyruvate + L-Glutamate (R02619, EC 2.6.1.1). Catalysed by aspartate aminotransferase: AMR72_12575, AMR72_04680.
  Mercaptopyruvate => Pyruvate. Mercaptopyruvate + Thioredoxin <=> Hydrogen sulfide + Pyruvate + Thioredoxin disulfide (R03105, EC 2.8.1.2). Catalysed by thiosulfate/3-mercaptopyruvate sulfurtransferase: AMR72_10370.
  L-Cysteine <=> Mercaptopyruvate. L-Cysteine + 2-Oxoglutarate <=> Mercaptopyruvate + Glutamate (R00896, EC 2.6.1.1). Catalysed by aspartate aminotransferase: AMR72_12575, AMR72_04680.
  L-Cysteate <=> 3-Sulfopyruvate. L-Cysteate + 2-Oxoglutarate <=> 3-Sulfopyruvate + L-Glutamate (R02433, EC 2.6.1.1). Catalysed by aspartate aminotransferase: AMR72_12575, AMR72_04680.
  L-Cystine => Thiocysteine. L-Cystine + H2O <=> Pyruvate + Ammonia + Thiocysteine (R02408, EC 4.4.1.1, 4.4.1.13). Catalysed by cysteine-S-conjugate beta-lyase: AMR72_10680; cystathionine gamma-lyase / homocysteine desulfhydrase: AMR72_00130.
  L-Serine => Dehydroalanine. L-Serine <=> Dehydroalanine + H2O (R00590, EC 4.3.1.17). Catalysed by L-serine dehydratase: AMR72_01290.
  O-Phospho-L-serine <=> 3-Phosphonooxypyruvate. O-Phospho-L-serine + 2-Oxoglutarate <=> 3-Phosphonooxypyruvate + L-Glutamate (R04173, EC 2.6.1.52). Catalysed by phosphoserine aminotransferase: AMR72_00700.
  3-Phosphonooxypyruvate <=> 3-Phospho-D-glycerate. 3-Phospho-D-glycerate + NAD+ <=> 3-Phosphonooxypyruvate + NADH + H+ (R01513, EC 1.1.1.95). Catalysed by D-3-phosphoglycerate dehydrogenase / 2-oxoglutarate reductase: AMR72_00695.
  O-Phospho-L-serine => L-Cysteine. O-Phospho-L-serine + Hydrogen sulfide <=> L-Cysteine + Orthophosphate (R07274, EC 2.5.1.47). Catalysed by cysteine synthase: AMR72_04465.
  1-Aminocyclopropane-1-carboxylate => 2-Oxobutanoate. 1-Aminocyclopropane-1-carboxylate + H2O <=> 2-Oxobutanoate + Ammonia (R00997, EC 3.5.99.7). Catalysed by 1-aminocyclopropane-1-carboxylate deaminase: AMR72_06585.
  L-Methionine S-oxide => L-Methionine. L-Methionine + Thioredoxin disulfide + H2O <=> L-Methionine S-oxide + Thioredoxin (R02025, EC 1.8.4.14). Catalysed by L-methionine (R)-S-oxide reductase: AMR72_06980.
  (2R)-3-Sulfolactate <=> 3-Sulfopyruvate. (2R)-3-Sulfolactate + NAD+ <=> 3-Sulfopyruvate + NADH + H+ (R07136, EC 1.1.1.37). Catalysed by malate dehydrogenase: AMR72_04740.

[Modules complete in this genome]
  Cysteine biosynthesis, serine => cysteine (M00021)
